Cardiolipin Biosynthesis CL(i-12:0/i-19:0/18:2(9Z,11Z)/i-20:0) (SMP0053338, PW054246)

Organism: Homo sapiens
Category: Disease

Reactions:
1. NADH + Dihydroxyacetone phosphate + Hydrogen Ion => NAD + Glycerol 3-phosphate; catalysed by Glycerol-3-phosphate dehydrogenase [NAD(+)], cytoplasmic (GPD1)
2. Isododecanoyl-CoA + Glycerol 3-phosphate => Coenzyme A + LPA(i-12:0/0:0); catalysed by Glycerol-3-phosphate acyltransferase 1, mitochondrial (GPAM)
3. LPA(i-12:0/0:0) + Isononadecanoyl-CoA => Coenzyme A + PA(i-12:0/i-19:0); catalysed by 1-acyl-sn-glycerol-3-phosphate acyltransferase epsilon (AGPAT5)
4. Cytidine triphosphate + PA(i-12:0/i-19:0) => CDP-DG(i-12:0/i-19:0) + Pyrophosphate; catalysed by Phosphatidate cytidylyltransferase 2 (CDS2); EC 2.7.7.41
5. CDP-DG(i-12:0/i-19:0) + Glycerol 3-phosphate => Cytidine monophosphate + PGP(i-12:0/i-19:0); catalysed by CDP-diacylglycerol--glycerol-3-phosphate 3-phosphatidyltransferase, mitochondrial (PGS1); EC 2.7.8.5
6. Water + PGP(i-12:0/i-19:0) => PG(i-12:0/i-19:0) + Phosphate; catalysed by Phosphatidylglycerophosphatase and protein-tyrosine phosphatase 1 (PTPMT1)
7. PG(i-12:0/i-19:0) + CDP-DG(18:2(9Z,11Z)/i-20:0) => Cytidine monophosphate + CL(i-12:0/i-19:0/18:2(9Z,11Z)/i-20:0); catalysed by Cardiolipin synthase (CRLS1)

Linked pathways:
Glycolysis via Dihydroxyacetone phosphate

Proteins:
Phosphatidate cytidylyltransferase 2 (CDS2, O95674); Cardiolipin synthase (CRLS1, Q9UJA2); CDP-diacylglycerol--glycerol-3-phosphate 3-phosphatidyltransferase, mitochondrial (PGS1, Q32NB8); Glycerol-3-phosphate acyltransferase 1, mitochondrial (GPAM, Q9HCL2); Glycerol-3-phosphate dehydrogenase [NAD(+)], cytoplasmic (GPD1, P21695); Phosphatidylglycerophosphatase and protein-tyrosine phosphatase 1 (PTPMT1, Q8WUK0); 1-acyl-sn-glycerol-3-phosphate acyltransferase epsilon (AGPAT5, Q9NUQ2)

Metabolites:
CDP-DG(18:2(9Z,11Z)/i-20:0); CDP-DG(i-12:0/i-19:0); CL(i-12:0/i-19:0/18:2(9Z,11Z)/i-20:0); Coenzyme A; Cytidine monophosphate; Cytidine triphosphate; Dihydroxyacetone phosphate; Glycerol 3-phosphate; Hydrogen Ion; Isododecanoyl-CoA; Isononadecanoyl-CoA; LPA(i-12:0/0:0); NAD; NADH; PA(i-12:0/i-19:0); PG(i-12:0/i-19:0); PGP(i-12:0/i-19:0); Phosphate; Pyrophosphate; Water

Summary:
Cardiolipin (CL) is an important component of the inner mitochondrial membrane where it constitutes about 20% of the total lipid composition. It is essential for the optimal function of numerous enzymes that are involved in mitochondrial energy metabolism. (Wikipedia) Cardiolipin biosynthesis occurs mainly in the mitochondria, but there also exists an alternative synthesis route for CDP-diacylglycerol that takes place in the endoplasmic reticulum. This second route may supplement this pathway. All membrane-localized enzymes are coloured dark green in the image. First, dihydroxyacetone phosphate (or glycerone phosphate) from glycolysis is used by the cytosolic enzyme glycerol-3-phosphate dehydrogenase [NAD(+)] to synthesize sn-glycerol 3-phosphate. Second, the mitochondrial outer membrane enzyme glycerol-3-phosphate acyltransferase esterifies an acyl-group to the sn-1 position of sn-glycerol 3-phosphate to form 1-acyl-sn-glycerol 3-phosphate (lysophosphatidic acid or LPA). Third, the enzyme 1-acyl-sn-glycerol-3-phosphate acyltransferase converts LPA into phosphatidic acid (PA or 1,2-diacyl-sn-glycerol 3-phosphate) by esterifying an acyl-group to the sn-2 position of the glycerol backbone. PA is then transferred to the inner mitochondrial membrane to continue cardiolipin synthesis. Fourth, magnesium-dependent phosphatidate cytidylyltransferase catalyzes the conversion of PA into CDP-diacylglycerol. Fifth, CDP-diacylglycerol--glycerol-3-phosphate 3-phosphatidyltransferase synthesizes phosphatidylglycerophosphate (PGP). Sixth, phosphatidylglycerophosphatase and protein-tyrosine phosphatase dephosphorylates PGP to form phosphatidylglycerol (PG). Last, cardiolipin synthase catalyzes the synthesis of cardiolipin by transferring a phosphatidyl group from a second CDP-diacylglycerol to PG. It requires a divalent metal cation cofactor. Newly synthesized cardiolipins undergo remodeling, a process carried out by the enzyme tafazzin. A mutated tafazzin gene disrupts this post-synthetic remodeling and causes Barth syndrome (BTHS), an X-linked human disease (PMID: 16973164). BTHS patients seem to lack acyl specificity and consequently, many potential cardiolipin species can exist (PMID: 16226238).

References:
PMID 16678169, PMID 21173190, PMID 22409430, PMID 18238778, PMID 16460752, PMID 24549054, PMID 7772607, PMID 14702039, PMID 17974005